C_leptum (behzadk/ParaGEM): Tyrosine, Tryptophan, and Phenylalanine Metabolism
Organism: an organism or community that the file does not name
22 reactions and 30 genes.
The model file names no subsystems; reactions are grouped by the subsystem or pathway that their identifiers have in BiGG, VMH, KEGG or MetaCyc, so a group may be only a fragment of its pathway.

reaction | equation | compartment | EC | gene rule | PMID
3-deoxy-D-arabino-heptulosonate 7-phosphate synthetase | D-Erythrose 4-phosphate + H2O + Phosphoenolpyruvate => 2-Dehydro-3-deoxy-D-arabino-heptonate 7-phosphate + Phosphate | cytosol | 2.5.1.54 | EDO59696_1 or EDO61978_1 | -
3-dehydroquinate synthase | 2-Dehydro-3-deoxy-D-arabino-heptonate 7-phosphate => 3-Dehydroquinate + Phosphate | cytosol | 4.2.3.4 | EDO59694_1 | -
3-dehydroquinate dehydratase, irreversible | 3-Dehydroquinate => 3-Dehydroshikimate + H2O | cytosol | 4.2.1.10 | EDO60452_1 | -
Shikimate dehydrogenase | 3-Dehydroshikimate + H+ + NADPH <=> NADP+ + Shikimate | cytosol | 1.1.1.282 | EDO59700_1 | -
Shikimate kinase | ATP + Shikimate => ADP + H+ + Shikimate 5-phosphate | cytosol | 2.7.1.71 | EDO59699_1 | -
3-phosphoshikimate 1-carboxyvinyltransferase | Phosphoenolpyruvate + Shikimate 5-phosphate <=> 5-O-(1-Carboxyvinyl)-3-phosphoshikimate + Phosphate | cytosol | 2.5.1.19 | EDO59692_1 | -
Chorismate synthase | 5-O-(1-Carboxyvinyl)-3-phosphoshikimate => Chorismate + Phosphate | cytosol | 4.2.3.5 | EDO59691_1 | -
Anthranilate synthase | Chorismate + L-Glutamine => Anthranilate + L-Glutamate + H+ + Pyruvate | cytosol | 4.1.3.27 | EDO61268_1 or EDO61269_1 or (EDO61268_1 and EDO61269_1) | -
Anthranilate phosphoribosyltransferase | Anthranilate + 5-Phospho-alpha-D-ribose 1-diphosphate => Diphosphate + N-(5-Phospho-D-ribosyl)anthranilate | cytosol | 2.4.2.18 | EDO61267_1 or EDO61268_1 or EDO61269_1 | -
Phosphoribosylanthranilate isomerase (irreversible) | N-(5-Phospho-D-ribosyl)anthranilate => 1-(2-Carboxyphenylamino)-1-deoxy-D-ribulose 5-phosphate | cytosol | 5.3.1.24 | EDO61265_1 | -
Indole-3-glycerol-phosphate synthase | 1-(2-Carboxyphenylamino)-1-deoxy-D-ribulose 5-phosphate + H+ => C'-(3-Indolyl)-glycerol 3-phosphate + CO2 + H2O | cytosol | 4.1.1.48 | EDO61266_1 | -
Tryptophan synthase (indoleglycerol phosphate) | C'-(3-Indolyl)-glycerol 3-phosphate + L-Serine => Glyceraldehyde 3-phosphate + H2O + L-Tryptophan | cytosol | 4.2.1.20 | (EDO61263_1 and EDO61264_1) or (EDO61263_1 and EDO62635_1) | -
Tryptophan synthase (indoleglycerol phosphate) | C'-(3-Indolyl)-glycerol 3-phosphate => Glyceraldehyde 3-phosphate + Indole | cytosol | 4.2.1.20 | EDO61263_1 | -
Tryptophan synthase (indole) | Indole + L-Serine => H2O + L-Tryptophan | cytosol | 4.2.1.20 | EDO61264_1 or EDO62635_1 | -
Phenylalanine transaminase | 2-Oxoglutarate + L-Phenylalanine <=> L-Glutamate + Phenylpyruvate | cytosol | 2.6.1.9 | EDO60153_1 or EDO60409_1 or EDO60481_1 or EDO61027_1 or EDO62887_1 | -
Tyrosine transaminase | 2-Oxoglutarate + L-Tyrosine <=> 3-(4-Hydroxyphenyl)pyruvate + L-Glutamate | cytosol | 2.6.1.1, 2.6.1.5, 2.6.1.57 | EDO60153_1 or EDO60409_1 or EDO60481_1 or EDO61027_1 | -
Indolepyruvate ferredoxin oxidoreductase (hydroxyphenylpyvurate) | 3-(4-Hydroxyphenyl)pyruvate + CoA + Ferredoxin (oxidized form 4:2) <=> CO2 + H+ + 4 Hydroxyphenylacetyl CoA C29H42N7O18P3S + Ferredoxin (reduced form 4:2) | cytosol | - | (EDO59650_1 and EDO59651_1) or (EDO60263_1 and EDO60264_1 and EDO60265_1 and EDO60266_1) | -
Indolepyruvate ferredoxin oxidoreductase (phenylpyvurate) | CoA + Phenylpyruvate + Ferredoxin (oxidized form 4:2) <=> CO2 + H+ + Phenylacetyl-CoA + Ferredoxin (reduced form 4:2) | cytosol | - | (EDO59650_1 and EDO59651_1) or (EDO60263_1 and EDO60264_1 and EDO60265_1 and EDO60266_1) | -
Indolepyruvate ferredoxin oxidoreductase | CoA + Indolepyruvate + Ferredoxin (oxidized form 4:2) <=> CO2 + H+ + Ferredoxin (reduced form 4:2) + S-2-(indol-3-yl)acetyl-CoA | cytosol | - | (EDO59650_1 and EDO59651_1) or (EDO60263_1 and EDO60264_1 and EDO60265_1 and EDO60266_1) | -
Chorismate mutase | Chorismate => Prephenate | cytosol | 5.4.99.5 | EDO59690_1 or EDO59696_1 or EDO61119_1 | -
Prephenate dehydrogenase | NAD+ + Prephenate => 3-(4-Hydroxyphenyl)pyruvate + CO2 + NADH | cytosol | 1.3.1.12 | EDO59695_1 | -
Prephenate dehydratase | H+ + Prephenate => CO2 + H2O + Phenylpyruvate | cytosol | 4.2.1.91 | EDO59690_1 | -